One subsystem of S26_minglc_871_04-11-2021 (andreas-wagner-uzh/community-assembly-2022), a genome-scale metabolic model of an organism or community that the file does not name: 7 reactions.
The model file names no subsystems; reactions are grouped by the subsystem or pathway that their identifiers have in BiGG, VMH, KEGG or MetaCyc, so a group may be only a fragment of its pathway.

1. D-Fructose-2,6-bisphosphate 6-phosphohydrolase
   H2O + D-Fructose 2,6-bisphosphate => Phosphate + beta-D-Fructose 2-phosphate  (cytosol)

2. D-Fructose 1-phosphate D-glyceraldehyde-3-phosphate-lyase
   D-fructose-1-phosphate <=> Glycerone-phosphate + glyald  (cytosol)

3. D-sorbitol-6-phosphate:NAD 2-oxidoreductase
   NAD + sbt6p <=> NADH + H+ + 6-O-phosphonato-beta-D-fructofuranose  (cytosol)

4. 6-phosphofructokinase (pyrophosphate)
   PPi + 6-O-phosphonato-beta-D-fructofuranose <=> Phosphate + 1,6-di-O-phosphonato-beta-D-fructofuranose  (cytosol)

5. D-mannose-6-phosphate aldose-ketose-isomerase
   man6p <=> 6-O-phosphonato-beta-D-fructofuranose  (cytosol)

6. D-Mannitol:NADP+ 2-oxidoreductase
   NADP + mnl <=> NADPH + H+ + fru  (cytosol)

7. L-Rhamnonate hydro-lyase
   L-Rhamnonate <=> H2O + 2-Dehydro-3-deoxy-L-rhamnonate  (cytosol)

Subsystem: Fructose and mannose metabolism